Other types of O-glycan biosynthesis - Calothrix sp. PCC 6303
KEGG pathway calt00514
Organism: Calothrix sp. PCC 6303 (Prokaryotes > Bacteria > Cyanobacteriota > Calothrix)
The steps and any description are KEGG's general ones. This genome's genes are matched to them by orthology.
Class: Metabolism > Glycan biosynthesis and metabolism

Reactions:
* Dolichyl phosphate D-mannose + [Protein]-L-serine <=> Dolichyl phosphate + G13027 (R07620, EC 2.4.1.109). Catalysed by dolichyl-phosphate-mannose-protein mannosyltransferase: Cal6303_3079.
